One subsystem of GCF_964063445.1_Pediococcus_parvulus_IOEB-8801_protein_gapfilled_noO2_appliedMedium (Shinzen31/content), a genome-scale metabolic model of an organism or community that the file does not name: 7 reactions and 4 genes.
The model file names no subsystems; reactions are grouped by the subsystem or pathway that their identifiers have in BiGG, VMH, KEGG or MetaCyc, so a group may be only a fragment of its pathway.

- NAD + L-Proline <=> NADH + 2 H+ + 1-Pyrroline-5-carboxylate in the cytosol. L-Proline:NAD+ 5-oxidoreductase (EC 1.5.1.2), encoded by WP_260267847.1.
- NADP + L-Proline <=> NADPH + 2 H+ + 1-Pyrroline-5-carboxylate in the cytosol. L-Proline:NADP+ 5-oxidoreductase (EC 1.5.1.2), encoded by WP_260267847.1.
- ATP + L-Glutamate => L-Glutamyl 5-phosphate + ADP in the cytosol. ATP:L-glutamate 5-phosphotransferase (EC 2.7.2.11), encoded by WP_068807638.1.
- NADPH + H+ + L-Glutamyl 5-phosphate => NADP + Phosphate + L-Glutamate5-semialdehyde in the cytosol. L-glutamate-5-semialdehyde:NADP+ 5-oxidoreductase (phosphorylating) (EC 1.2.1.41), encoded by WP_367365991.1.
- L-Glutamate5-semialdehyde => 1-Pyrroline-5-carboxylate + H2O + H+ in the cytosol. L-glutamate 5-semialdehyde dehydratase (spontaneous), no gene assigned.
- N-Acetylornithine + H2O <=> Ornithine + Acetate in the cytosol. N2-Acetyl-L-ornithine amidohydrolase (EC 3.5.1.14, 3.5.1.16), encoded by WP_367370879.1.
- N-Acetyl-L-citrulline + H2O <=> Citrulline + Acetate in the cytosol. N-acetyl-L-citrulline amidohydrolase (EC 3.5.1.16), encoded by WP_367370879.1.

Subsystem: Arginine and proline metabolism